One subsystem of mergedModel (LewisLabUCSD/celegans_reconciliation), a genome-scale metabolic model of Caenorhabditis elegans: 19 reactions and 14 genes.

1. phosphatidylinositol N-acetylglucosaminyltransferase
   UDP-N-acetyl-D-glucosamine + Phosphatidylinositol => H+ + UDP + 6-(N-acetyl-D-glucosaminyl)-1-phosphatidyl-1D-myo-inositol  (nucleus)
   Genes: pigc-1
   Note: Synonyms: none
proteins: T20D3.8
citations:

2. phosphatidylinositol N-acetylglucosaminyltransferase
   UDP-N-acetyl-D-glucosamine + Phosphatidylinositol => H+ + UDP + 6-(N-acetyl-D-glucosaminyl)-1-phosphatidyl-1D-myo-inositol  (mitochondrion)
   Genes: (piga-1) or (pigq-1)
   Note: Synonyms: none
proteins: D2085.6, F01G4.5
citations:

3. phosphatidylinositol N-acetylglucosaminyltransferase
   UDP-N-acetyl-D-glucosamine + Phosphatidylinositol => H+ + UDP + 6-(N-acetyl-D-glucosaminyl)-1-phosphatidyl-1D-myo-inositol  (cytosol)
   Genes: (piga-1) or (pigq-1) or (pigc-1)
   Note: Synonyms: none
proteins: D2085.6, F01G4.5, T20D3.8
citations:

4. N-acetylglucosaminylphosphatidylinositol deacetylase
   H2O + 6-(N-acetyl-D-glucosaminyl)-1-phosphatidyl-1D-myo-inositol => H+ + 6-(alpha-D-glucosaminyl)-1-phosphatidyl-1D-myo-inositol + Acetate  (cytosol)
   Genes: pigl-1
   Note: Synonyms: ,N,-acetyl-D-glucosaminylphosphatidylinositol acetylhydrolase, ,N,-acetylglucosaminylphosphatidylinositol                          de-,N,-acetylase, GlcNAc-PI de-,N,-acetylase, GlcNAc-PI deacetylase, acetylglucosaminylphosphatidylinositol deacetylase
proteins: MONOMER909-5
citations:

5. RXN909 58 c
   6-(alpha-D-glucosaminyl)-1-phosphatidyl-1D-myo-inositol + Palmitoyl-CoA (n-C16:0CoA) => glucosaminyl-acylphosphatidylinositol + CoA  (cytosol)
   Note: Synonyms: none
citations:

6. RXN909 67 c
   glucosaminyl-acylphosphatidylinositol + Dolichyl phosphate D-mannose => Mannosyl-glucosaminyl-acylphosphatidylinositiol + H+ + Dolichol phosphate  (cytosol)
   Genes: pigm-1
   Note: Synonyms: none
proteins: B0491.1
citations:

7. RXN909 78 c
   Mannosyl-glucosaminyl-acylphosphatidylinositiol + Phosphatidylethanolamine => emgacpail + 1,2-diacylglycerol  (cytosol)
   Genes: pign-1
   Note: Synonyms: none
proteins: Y54E10BR.1
citations:

8. RXN909 154 c
   gpi + 1,2-diacylglycerol => em2emgacpail + Phosphatidylethanolamine  (cytosol)
   Note: Synonyms: none
citations:

9. RXN909 150 c
   em2emgacpail + Dolichyl phosphate D-mannose => ({[(mannosyl),(phosphoethanolaminyl)]-dimannosyl},{phosphoethanolaminyl})-mannosyl-glucosaminyl-acylphosphatidylinositol (M4B) + H+ + Dolichol phosphate  (cytosol)
   Note: Synonyms: none
citations:

10. M4CET3 c
   m3emgacpail + Phosphatidylethanolamine => ({[(mannosyl),(phosphoethanolaminyl)]-dimannosyl},{phosphoethanolaminyl})-mannosyl-glucosaminyl-acylphosphatidylinositol (M4B) + 1,2-diacylglycerol  (cytosol)
   Genes: pigo-1
   Note: Synonyms: none
proteins: C27A12.9
citations:

11. H3ET c
   m2gacpail + Phosphatidylethanolamine => (mannosyl),(phosphoethanolaminyl)-mannosyl-glucosylaminyl-acylphosphatidylinositol (B) + 1,2-diacylglycerol  (cytosol)
   Genes: pign-1
   Note: Synonyms: none
proteins: Y54E10BR.1
citations:

12. RXN909 80 c
   (mannosyl),(phosphoethanolaminyl)-mannosyl-glucosylaminyl-acylphosphatidylinositol (B) + Dolichyl phosphate D-mannose => m2emgacpail + H+ + Dolichol phosphate  (cytosol)
   Note: Synonyms: none
citations:

13. RXN909 113 c
   m2emgacpail + Phosphatidylethanolamine => em2emgacpail + 1,2-diacylglycerol  (cytosol)
   Genes: pigo-1
   Note: Synonyms: none
proteins: C27A12.9
citations:

14. H4ET3 c
   m3gacpail + Phosphatidylethanolamine => em3gacpail + 1,2-diacylglycerol  (cytosol)
   Genes: (pigo-1) or (pign-1)
   Note: Synonyms: none
proteins: C27A12.9, Y54E10BR.1
citations:

15. RXN909 79 c
   emgacpail + Dolichyl phosphate D-mannose => (mannosyl),(phosphoethanolaminyl)-mannosyl-glucosylaminyl-acylphosphatidylinositol (B) + H+ + Dolichol phosphate  (cytosol)
   Genes: pigv-1
   Note: Synonyms: none
proteins: T09B4.1
citations:

16. RXN909 323 c
   Mannosyl-glucosaminyl-acylphosphatidylinositiol + Dolichyl phosphate D-mannose => m2gacpail + H+ + Dolichol phosphate  (cytosol)
   Genes: pigv-1
   Note: Synonyms: none
proteins: T09B4.1
citations:

17. RXN909 266 c
   D-glucosaminylphosphatidylinositol + Palmitoyl-CoA (n-C16:0CoA) => glucosaminyl-acylphosphatidylinositol + CoA  (cytosol)
   Genes: pigw-1
   Note: Synonyms: none
proteins: MONOMER909-3884
citations:

18. RXN909 151 c
   glycophosphatidylinositol (GPI)-anchored protein precursor + gpi => Glycophosphatidylinositol (GPI) signal sequence (C-terminal peptide) + gpi_prot  (cytosol)
   Genes: (pigt-1) or (pigs-1) or (gpaa-1) or (pigu-1) or (pigk-1)
   Note: Synonyms: none
proteins: MONOMER909-1312, T14G10.7, MONOMER909-4500, T22C1.3, T05E11.6
citations:

19. RXN909 155 c
   Glycophosphatidylinositol (GPI) signal sequence (C-terminal peptide) + M LPAREN em RPAREN 3gacpail prot hs r => glycophosphatidylinositol (GPI)-anchored protein precursor + Mannosyl-3-(phosphoethanolaminyl-mannosyl)-glucosaminyl-acylphosphatidylinositol (M4A)  (cytosol)
   Genes: (pigt-1) or (pigk-1) or (gpaa-1) or (pigs-1) or (pigu-1)
   Note: Synonyms: none
proteins: MONOMER909-1312, T05E11.6, MONOMER909-4500, T14G10.7, T22C1.3
citations:

Genes: pigo-1, pigt-1, pigs-1, gpaa-1, pigu-1, pigk-1, pigv-1, pign-1, pigc-1, piga-1, pigq-1, pigm-1, pigl-1, pigw-1

Subsystem: Phosphatidylinositol phosphate metabolism